Pathway: Glycolysis / Gluconeogenesis - Marinobacter sp. LQ44
KEGG pathway mlq00010
Organism: Marinobacter sp. LQ44 (Prokaryotes > Bacteria > other Gammaproteobacteria > Marinobacter)
Projected from a reference pathway through KEGG orthologs, so not all of it need apply to this organism.
Class: Metabolism > Carbohydrate metabolism

Glycolysis is the process of converting glucose into pyruvate and generating small amounts of ATP (energy) and NADH (reducing power). It is a central pathway that produces important precursor metabolites: six-carbon compounds of glucose-6P and fructose-6P and three-carbon compounds of glycerone-P, glyceraldehyde-3P, glycerate-3P, phosphoenolpyruvate, and pyruvate. Acetyl-CoA, another important precursor metabolite, is produced by oxidative decarboxylation of pyruvate. When the enzyme genes of this pathway are examined in completely sequenced genomes, the reaction steps of three-carbon compounds from glycerone-P to pyruvate form a conserved core module, which is found in almost all organisms and which sometimes contains operon structures in bacterial genomes. Gluconeogenesis is a synthesis pathway of glucose from noncarbohydrate precursors. It is essentially a reversal of glycolysis with minor variations of alternative paths.

## Glycolysis (Embden-Meyerhof pathway), glucose => pyruvate (module M00001, complete in this genome)
(1) alpha-D-Glucose => alpha-D-Glucose 6-phosphate. ATP + alpha-D-Glucose <=> ADP + alpha-D-Glucose 6-phosphate (R01786, EC 2.7.1.2). Catalysed by glucokinase: ASQ50_19750.
(2) alpha-D-Glucose 6-phosphate <=> D-Fructose 6-phosphate (R13199, EC 5.3.1.9). Catalysed by glucose-6-phosphate isomerase: ASQ50_14315.
(3) D-Fructose 6-phosphate => D-Fructose 1,6-bisphosphate. ATP + D-Fructose 6-phosphate <=> ADP + D-Fructose 1,6-bisphosphate (R00756, EC 2.7.1.11). Catalysed by ATP-dependent phosphofructokinase / diphosphate-dependent phosphofructokinase: ASQ50_15885.
(4) D-Fructose 1,6-bisphosphate <=> Glycerone phosphate + D-Glyceraldehyde 3-phosphate (R01068, EC 4.1.2.13). Catalysed by fructose-bisphosphate aldolase, class I: ASQ50_02775; fructose-bisphosphate aldolase, class II: ASQ50_06410.
(5) Glycerone phosphate <=> D-Glyceraldehyde 3-phosphate. D-Glyceraldehyde 3-phosphate <=> Glycerone phosphate (R01015, EC 5.3.1.1). Catalysed by triosephosphate isomerase (TIM): ASQ50_07715.
(6) D-Glyceraldehyde 3-phosphate <=> 3-Phospho-D-glyceroyl phosphate. D-Glyceraldehyde 3-phosphate + Orthophosphate + NAD+ <=> 3-Phospho-D-glyceroyl phosphate + NADH + H+ (R01061, EC 1.2.1.12, 1.2.1.59). Catalysed by glyceraldehyde 3-phosphate dehydrogenase (phosphorylating): ASQ50_19150, gapA (ASQ50_19740); glyceraldehyde-3-phosphate dehydrogenase (NAD(P)+) (phosphorylating): ASQ50_01600. Alternatively: D-Glyceraldehyde 3-phosphate + Orthophosphate + NADP+ <=> 3-Phospho-D-glyceroyl phosphate + NADPH + H+ (R01063, EC 1.2.1.59). Catalysed by glyceraldehyde-3-phosphate dehydrogenase (NAD(P)+) (phosphorylating): ASQ50_01600.
(7) 3-Phospho-D-glyceroyl phosphate <=> 3-Phospho-D-glycerate. ATP + 3-Phospho-D-glycerate <=> ADP + 3-Phospho-D-glyceroyl phosphate (R01512, EC 2.7.2.3). Catalysed by phosphoglycerate kinase: ASQ50_06415.
(8) 3-Phospho-D-glycerate <=> 2-Phospho-D-glycerate. 2-Phospho-D-glycerate <=> 3-Phospho-D-glycerate (R01518, EC 5.4.2.12). Catalysed by 2,3-bisphosphoglycerate-independent phosphoglycerate mutase: ASQ50_07275.
(9) 2-Phospho-D-glycerate <=> Phosphoenolpyruvate. 2-Phospho-D-glycerate <=> Phosphoenolpyruvate + H2O (R00658, EC 4.2.1.11). Catalysed by enolase 1/2/3: eno (ASQ50_03480).
(10) Phosphoenolpyruvate => Pyruvate. ATP + Pyruvate <=> ADP + Phosphoenolpyruvate (R00200, EC 2.7.1.40). Catalysed by pyruvate kinase: ASQ50_08655, ASQ50_19735.

## Pyruvate oxidation, pyruvate => acetyl-CoA (module M00307, complete in this genome)
(1) Pyruvate + Thiamin diphosphate => 2-(alpha-Hydroxyethyl)thiamine diphosphate. Pyruvate + Thiamin diphosphate <=> 2-(alpha-Hydroxyethyl)thiamine diphosphate + CO2 (R00014, EC 1.2.4.1). Catalysed by pyruvate dehydrogenase E1 component: aceE (ASQ50_07565).
(2) 2-(alpha-Hydroxyethyl)thiamine diphosphate + Enzyme N6-(lipoyl)lysine <=> [Dihydrolipoyllysine-residue acetyltransferase] S-acetyldihydrolipoyllysine + Thiamin diphosphate (R03270, EC 1.2.4.1). Catalysed by pyruvate dehydrogenase E1 component: aceE.
(3) [Dihydrolipoyllysine-residue acetyltransferase] S-acetyldihydrolipoyllysine <=> Acetyl-CoA + Enzyme N6-(dihydrolipoyl)lysine. Acetyl-CoA + Enzyme N6-(dihydrolipoyl)lysine <=> CoA + [Dihydrolipoyllysine-residue acetyltransferase] S-acetyldihydrolipoyllysine (R02569, EC 2.3.1.12). Catalysed by pyruvate dehydrogenase E2 component (dihydrolipoyllysine-residue acetyltransferase): ASQ50_07560.
  Alternative to steps 1-3: Pyruvate => Acetyl-CoA. Pyruvate + CoA + NAD+ <=> Acetyl-CoA + CO2 + NADH + H+ (R00209, EC 1.2.1.104). Catalysed by pyruvate dehydrogenase E1 component: aceE; dihydrolipoyl dehydrogenase: ASQ50_02225, ASQ50_13065; pyruvate dehydrogenase E2 component (dihydrolipoyllysine-residue acetyltransferase): ASQ50_07560.
(4) Enzyme N6-(dihydrolipoyl)lysine <=> Enzyme N6-(lipoyl)lysine. Enzyme N6-(dihydrolipoyl)lysine + NAD+ <=> Enzyme N6-(lipoyl)lysine + NADH + H+ (R07618, EC 1.8.1.4). Catalysed by dihydrolipoyl dehydrogenase: ASQ50_02225, ASQ50_13065.

## Further reactions
  Oxaloacetate => Phosphoenolpyruvate. ATP + Oxaloacetate <=> ADP + Phosphoenolpyruvate + CO2 (R00341, EC 4.1.1.49). Catalysed by phosphoenolpyruvate carboxykinase (ATP): ASQ50_11700.
  beta-D-Glucose => beta-D-Glucose 6-phosphate. ATP + beta-D-Glucose <=> ADP + beta-D-Glucose 6-phosphate (R01600, EC 2.7.1.2). Catalysed by glucokinase: ASQ50_19750.
  alpha-D-Glucose 6-phosphate <=> beta-D-Glucose 6-phosphate (R02739, EC 5.1.3.15, 5.3.1.9). Catalysed by glucose-6-phosphate 1-epimerase: ASQ50_00350; glucose-6-phosphate isomerase: ASQ50_14315.
  alpha-D-Glucose 6-phosphate <=> beta-D-Fructose 6-phosphate (R02740, EC 5.3.1.9). Catalysed by glucose-6-phosphate isomerase: ASQ50_14315.
  D-Fructose 6-phosphate <=> D-Fructose 1,6-bisphosphate. Diphosphate + D-Fructose 6-phosphate <=> Orthophosphate + D-Fructose 1,6-bisphosphate (R00764, EC 2.7.1.90). Catalysed by ATP-dependent phosphofructokinase / diphosphate-dependent phosphofructokinase: ASQ50_15885.
  Pyruvate <=> Phosphoenolpyruvate. ATP + Pyruvate + H2O <=> AMP + Phosphoenolpyruvate + Orthophosphate (R00199, EC 2.7.9.2). Catalysed by pyruvate, water dikinase: ASQ50_19455.
  Acetate => Acetyl-CoA. ATP + Acetate + CoA <=> AMP + Diphosphate + Acetyl-CoA (R00235, EC 6.2.1.1). Catalysed by acetyl-CoA synthetase: ASQ50_16760, ASQ50_17370.
  Acetaldehyde <=> Acetate. Acetaldehyde + NAD+ + H2O <=> Acetate + NADH + H+ (R00710, EC 1.2.1.3). Catalysed by aldehyde dehydrogenase (NAD+): ASQ50_08480, ASQ50_08895.
  Acetaldehyde <=> Acetate. Acetaldehyde + NADP+ + H2O <=> Acetate + NADPH + H+ (R00711, EC 1.2.1.-). Catalysed by aldehyde dehydrogenase: ASQ50_07955.
  Ethanol <=> Acetaldehyde. Ethanol + NADP+ <=> Acetaldehyde + NADPH + H+ (R00746, EC 1.1.1.2). Catalysed by alcohol dehydrogenase (NADP+): ASQ50_01805.
  Ethanol <=> Acetaldehyde. Ethanol + NAD+ <=> Acetaldehyde + NADH + H+ (R00754, EC 1.1.1.1). Catalysed by S-(hydroxymethyl)glutathione dehydrogenase / alcohol dehydrogenase: ASQ50_09590.
  D-Glucose 1-phosphate <=> alpha-D-Glucose 6-phosphate (R00959, EC 5.4.2.2). Catalysed by phosphomannomutase / phosphoglucomutase: ASQ50_12640.
  Ethanol <=> Acetaldehyde. Ethanol + 2 Ferricytochrome c <=> 2 Ferrocytochrome c + Acetaldehyde + 2 H+ (R05198, EC 1.1.2.8). Catalysed by alcohol dehydrogenase (cytochrome c): ASQ50_07960, ASQ50_07975.

## Compounds on the reference map, across all species
Pyruvate; Acetyl-CoA; D-Glucose; Acetate; Oxaloacetate; Thiamin diphosphate; Phosphoenolpyruvate; Acetaldehyde; D-Fructose 6-phosphate; D-Glucose 1-phosphate; Glycerone phosphate; D-Glyceraldehyde 3-phosphate; (S)-Lactate; 3-Phospho-D-glycerate; beta-D-Glucose; 3-Phospho-D-glyceroyl phosphate; alpha-D-Glucose; D-Fructose 1,6-bisphosphate; Ethanol; 2-Phospho-D-glycerate; alpha-D-Glucose 6-phosphate; 2,3-Bisphospho-D-glycerate; beta-D-Glucose 6-phosphate; Salicin; 2-(alpha-Hydroxyethyl)thiamine diphosphate; Arbutin; Arbutin 6-phosphate; Salicin 6-phosphate; Enzyme N6-(lipoyl)lysine; Enzyme N6-(dihydrolipoyl)lysine; [Dihydrolipoyllysine-residue acetyltransferase] S-acetyldihydrolipoyllysine

## Modules complete in this genome
  Glycolysis, core module involving three-carbon compounds (M00002)
  Glycolysis (Embden-Meyerhof pathway), glucose => pyruvate (M00001)
  Pyruvate oxidation, pyruvate => acetyl-CoA (M00307)

## Related pathways
  Citrate cycle (TCA cycle); Pentose phosphate pathway; Starch and sucrose metabolism; Pyruvate metabolism; Propanoate metabolism; Carbon fixation by Calvin cycle
